Fatty acid biosynthesis - Salmonella enterica subsp. enterica serovar Typhimurium D23580
KEGG pathway sev00061
Organism: Salmonella enterica subsp. enterica serovar Typhimurium D23580 (Prokaryotes > Bacteria > Enterobacteria > Salmonella)
The steps and any description are KEGG's general ones. This genome's genes are matched to them by orthology.
Only part of this genome's gene assignments is listed here.
Class: Metabolism > Lipid metabolism

## Fatty acid biosynthesis, elongation (module M00083, complete in this genome)
Step 1: Acetyl-[acyl-carrier protein] + Malonyl-[acyl-carrier protein] => Acetoacetyl-[acp]. Acetyl-[acyl-carrier protein] + Malonyl-[acyl-carrier protein] <=> Acetoacetyl-[acp] + CO2 + Acyl-carrier protein (R04355, EC 2.3.1.179, 2.3.1.41). Catalysed by 3-oxoacyl-[acyl-carrier-protein] synthase I: STMMW_24001; 3-oxoacyl-[acyl-carrier-protein] synthase II: STMMW_12061.
Step 2: Acetoacetyl-[acp] <=> (3R)-3-Hydroxybutanoyl-[acyl-carrier protein]. (3R)-3-Hydroxybutanoyl-[acyl-carrier protein] + NADP+ <=> Acetoacetyl-[acp] + NADPH + H+ (R04533, EC 1.1.1.100). Catalysed by 3-oxoacyl-[acyl-carrier protein] reductase: STMMW_12041.
Step 3: (3R)-3-Hydroxybutanoyl-[acyl-carrier protein] <=> But-2-enoyl-[acyl-carrier protein]. (3R)-3-Hydroxybutanoyl-[acyl-carrier protein] <=> But-2-enoyl-[acyl-carrier protein] + H2O (R04428, EC 4.2.1.59). Catalysed by 3-hydroxyacyl-[acyl-carrier protein] dehydratase / trans-2-decenoyl-[acyl-carrier protein] isomerase: STMMW_10801; 3-hydroxyacyl-[acyl-carrier-protein] dehydratase: STMMW_02331.
Step 4: But-2-enoyl-[acyl-carrier protein] <=> Butyryl-[acp]. Butyryl-[acp] + NAD+ <=> But-2-enoyl-[acyl-carrier protein] + NADH + H+ (R04429, EC 1.3.1.9). Catalysed by enoyl-[acyl-carrier protein] reductase I: STMMW_16961. Alternatively: Butyryl-[acp] + NADP+ <=> But-2-enoyl-[acyl-carrier protein] + NADPH + H+ (R04430, EC 1.3.1.10). Catalysed by enoyl-[acyl-carrier protein] reductase I: STMMW_16961.
Step 5: Butyryl-[acp] + Malonyl-[acyl-carrier protein] => 3-Oxohexanoyl-[acp]. Butyryl-[acp] + Malonyl-[acyl-carrier protein] <=> 3-Oxohexanoyl-[acp] + CO2 + Acyl-carrier protein (R04952, EC 2.3.1.179, 2.3.1.41). Catalysed by 3-oxoacyl-[acyl-carrier-protein] synthase I: STMMW_24001; 3-oxoacyl-[acyl-carrier-protein] synthase II: STMMW_12061.
Step 6: 3-Oxohexanoyl-[acp] <=> (3R)-3-Hydroxyhexanoyl-[acyl-carrier protein]. (3R)-3-Hydroxyhexanoyl-[acyl-carrier protein] + NADP+ <=> 3-Oxohexanoyl-[acp] + NADPH + H+ (R04953, EC 1.1.1.100). Catalysed by 3-oxoacyl-[acyl-carrier protein] reductase: STMMW_12041.
Step 7: (3R)-3-Hydroxyhexanoyl-[acyl-carrier protein] <=> trans-Hex-2-enoyl-[acp]. (3R)-3-Hydroxyhexanoyl-[acyl-carrier protein] <=> trans-Hex-2-enoyl-[acp] + H2O (R04954, EC 4.2.1.59). Catalysed by 3-hydroxyacyl-[acyl-carrier protein] dehydratase / trans-2-decenoyl-[acyl-carrier protein] isomerase: STMMW_10801; 3-hydroxyacyl-[acyl-carrier-protein] dehydratase: STMMW_02331.
Step 8: trans-Hex-2-enoyl-[acp] <=> Hexanoyl-[acp]. Hexanoyl-[acp] + NAD+ <=> trans-Hex-2-enoyl-[acp] + NADH + H+ (R04955, EC 1.3.1.9). Catalysed by enoyl-[acyl-carrier protein] reductase I: STMMW_16961. Alternatively: Hexanoyl-[acp] + NADP+ <=> trans-Hex-2-enoyl-[acp] + NADPH + H+ (R04956, EC 1.3.1.10). Catalysed by enoyl-[acyl-carrier protein] reductase I: STMMW_16961.
Step 9: Hexanoyl-[acp] + Malonyl-[acyl-carrier protein] => 3-Oxooctanoyl-[acp]. Hexanoyl-[acp] + Malonyl-[acyl-carrier protein] <=> 3-Oxooctanoyl-[acp] + CO2 + Acyl-carrier protein (R04957, EC 2.3.1.179, 2.3.1.41). Catalysed by 3-oxoacyl-[acyl-carrier-protein] synthase I: STMMW_24001; 3-oxoacyl-[acyl-carrier-protein] synthase II: STMMW_12061.
Step 10: 3-Oxooctanoyl-[acp] <=> (3R)-3-Hydroxyoctanoyl-[acyl-carrier protein]. (3R)-3-Hydroxyoctanoyl-[acyl-carrier protein] + NADP+ <=> 3-Oxooctanoyl-[acp] + NADPH + H+ (R04536, EC 1.1.1.100). Catalysed by 3-oxoacyl-[acyl-carrier protein] reductase: STMMW_12041.
Step 11: (3R)-3-Hydroxyoctanoyl-[acyl-carrier protein] <=> trans-Oct-2-enoyl-[acp]. (3R)-3-Hydroxyoctanoyl-[acyl-carrier protein] <=> trans-Oct-2-enoyl-[acp] + H2O (R04537, EC 4.2.1.59). Catalysed by 3-hydroxyacyl-[acyl-carrier protein] dehydratase / trans-2-decenoyl-[acyl-carrier protein] isomerase: STMMW_10801; 3-hydroxyacyl-[acyl-carrier-protein] dehydratase: STMMW_02331.
Step 12: trans-Oct-2-enoyl-[acp] <=> Octanoyl-[acp]. Octanoyl-[acp] + NAD+ <=> trans-Oct-2-enoyl-[acp] + NADH + H+ (R04958, EC 1.3.1.9). Catalysed by enoyl-[acyl-carrier protein] reductase I: STMMW_16961. Alternatively: Octanoyl-[acp] + NADP+ <=> trans-Oct-2-enoyl-[acp] + NADPH + H+ (R04959, EC 1.3.1.10). Catalysed by enoyl-[acyl-carrier protein] reductase I: STMMW_16961.
Step 13: Octanoyl-[acp] + Malonyl-[acyl-carrier protein] => 3-Oxodecanoyl-[acp]. Octanoyl-[acp] + Malonyl-[acyl-carrier protein] <=> 3-Oxodecanoyl-[acp] + CO2 + Acyl-carrier protein (R04960, EC 2.3.1.179, 2.3.1.41). Catalysed by 3-oxoacyl-[acyl-carrier-protein] synthase I: STMMW_24001; 3-oxoacyl-[acyl-carrier-protein] synthase II: STMMW_12061.
Step 14: 3-Oxodecanoyl-[acp] <=> (3R)-3-Hydroxydecanoyl-[acyl-carrier protein]. (3R)-3-Hydroxydecanoyl-[acyl-carrier protein] + NADP+ <=> 3-Oxodecanoyl-[acp] + NADPH (R04534, EC 1.1.1.100). Catalysed by 3-oxoacyl-[acyl-carrier protein] reductase: STMMW_12041.
Step 15: (3R)-3-Hydroxydecanoyl-[acyl-carrier protein] <=> trans-Dec-2-enoyl-[acp]. (3R)-3-Hydroxydecanoyl-[acyl-carrier protein] <=> trans-Dec-2-enoyl-[acp] + H2O (R04535, EC 4.2.1.59). Catalysed by 3-hydroxyacyl-[acyl-carrier protein] dehydratase / trans-2-decenoyl-[acyl-carrier protein] isomerase: STMMW_10801; 3-hydroxyacyl-[acyl-carrier-protein] dehydratase: STMMW_02331.
Step 16: trans-Dec-2-enoyl-[acp] <=> Decanoyl-[acp]. Decanoyl-[acp] + NAD+ <=> trans-Dec-2-enoyl-[acp] + NADH + H+ (R04961, EC 1.3.1.9). Catalysed by enoyl-[acyl-carrier protein] reductase I: STMMW_16961. Alternatively: Decanoyl-[acp] + NADP+ <=> trans-Dec-2-enoyl-[acp] + NADPH + H+ (R04962, EC 1.3.1.10). Catalysed by enoyl-[acyl-carrier protein] reductase I: STMMW_16961.
Step 17: Decanoyl-[acp] + Malonyl-[acyl-carrier protein] => 3-Oxododecanoyl-[acp]. Decanoyl-[acp] + Malonyl-[acyl-carrier protein] <=> 3-Oxododecanoyl-[acp] + CO2 + Acyl-carrier protein (R04963, EC 2.3.1.179, 2.3.1.41). Catalysed by 3-oxoacyl-[acyl-carrier-protein] synthase I: STMMW_24001; 3-oxoacyl-[acyl-carrier-protein] synthase II: STMMW_12061.
Step 18: 3-Oxododecanoyl-[acp] <=> (3R)-3-Hydroxydodecanoyl-[acyl-carrier protein]. (3R)-3-Hydroxydodecanoyl-[acyl-carrier protein] + NADP+ <=> 3-Oxododecanoyl-[acp] + NADPH + H+ (R04964, EC 1.1.1.100). Catalysed by 3-oxoacyl-[acyl-carrier protein] reductase: STMMW_12041.
Step 19: (3R)-3-Hydroxydodecanoyl-[acyl-carrier protein] <=> trans-Dodec-2-enoyl-[acp]. (3R)-3-Hydroxydodecanoyl-[acyl-carrier protein] <=> trans-Dodec-2-enoyl-[acp] + H2O (R04965, EC 4.2.1.59). Catalysed by 3-hydroxyacyl-[acyl-carrier protein] dehydratase / trans-2-decenoyl-[acyl-carrier protein] isomerase: STMMW_10801; 3-hydroxyacyl-[acyl-carrier-protein] dehydratase: STMMW_02331.
Step 20: trans-Dodec-2-enoyl-[acp] <=> Dodecanoyl-[acyl-carrier protein]. Dodecanoyl-[acyl-carrier protein] + NAD+ <=> trans-Dodec-2-enoyl-[acp] + NADH + H+ (R04724, EC 1.3.1.9). Catalysed by enoyl-[acyl-carrier protein] reductase I: STMMW_16961. Alternatively: Dodecanoyl-[acyl-carrier protein] + NADP+ <=> trans-Dodec-2-enoyl-[acp] + NADPH + H+ (R04725, EC 1.3.1.10). Catalysed by enoyl-[acyl-carrier protein] reductase I: STMMW_16961.
Step 21: Dodecanoyl-[acyl-carrier protein] + Malonyl-[acyl-carrier protein] => 3-Oxotetradecanoyl-[acp]. Dodecanoyl-[acyl-carrier protein] + Malonyl-[acyl-carrier protein] <=> 3-Oxotetradecanoyl-[acp] + CO2 + Acyl-carrier protein (R04726, EC 2.3.1.179, 2.3.1.41). Catalysed by 3-oxoacyl-[acyl-carrier-protein] synthase I: STMMW_24001; 3-oxoacyl-[acyl-carrier-protein] synthase II: STMMW_12061.
Step 22: 3-Oxotetradecanoyl-[acp] <=> (3R)-3-Hydroxytetradecanoyl-[acyl-carrier protein]. (3R)-3-Hydroxytetradecanoyl-[acyl-carrier protein] + NADP+ <=> 3-Oxotetradecanoyl-[acp] + NADPH + H+ (R04566, EC 1.1.1.100). Catalysed by 3-oxoacyl-[acyl-carrier protein] reductase: STMMW_12041.
Step 23: (3R)-3-Hydroxytetradecanoyl-[acyl-carrier protein] <=> trans-Tetradec-2-enoyl-[acp]. (3R)-3-Hydroxytetradecanoyl-[acyl-carrier protein] <=> trans-Tetradec-2-enoyl-[acp] + H2O (R04568, EC 4.2.1.59). Catalysed by 3-hydroxyacyl-[acyl-carrier protein] dehydratase / trans-2-decenoyl-[acyl-carrier protein] isomerase: STMMW_10801; 3-hydroxyacyl-[acyl-carrier-protein] dehydratase: STMMW_02331.
Step 24: trans-Tetradec-2-enoyl-[acp] <=> Tetradecanoyl-[acp]. Tetradecanoyl-[acp] + NAD+ <=> trans-Tetradec-2-enoyl-[acp] + NADH + H+ (R04966, EC 1.3.1.9). Catalysed by enoyl-[acyl-carrier protein] reductase I: STMMW_16961. Alternatively: Tetradecanoyl-[acp] + NADP+ <=> trans-Tetradec-2-enoyl-[acp] + NADPH + H+ (R04967, EC 1.3.1.10). Catalysed by enoyl-[acyl-carrier protein] reductase I: STMMW_16961.
Step 25: Tetradecanoyl-[acp] + Malonyl-[acyl-carrier protein] => 3-Oxohexadecanoyl-[acp]. Tetradecanoyl-[acp] + Malonyl-[acyl-carrier protein] <=> 3-Oxohexadecanoyl-[acp] + CO2 + Acyl-carrier protein (R04968, EC 2.3.1.179, 2.3.1.41). Catalysed by 3-oxoacyl-[acyl-carrier-protein] synthase I: STMMW_24001; 3-oxoacyl-[acyl-carrier-protein] synthase II: STMMW_12061.
Step 26: 3-Oxohexadecanoyl-[acp] <=> (3R)-3-Hydroxypalmitoyl-[acyl-carrier protein]. (3R)-3-Hydroxypalmitoyl-[acyl-carrier protein] + NADP+ <=> 3-Oxohexadecanoyl-[acp] + NADPH + H+ (R04543, EC 1.1.1.100). Catalysed by 3-oxoacyl-[acyl-carrier protein] reductase: STMMW_12041.
Step 27: (3R)-3-Hydroxypalmitoyl-[acyl-carrier protein] <=> trans-Hexadec-2-enoyl-[acp]. (3R)-3-Hydroxypalmitoyl-[acyl-carrier protein] <=> trans-Hexadec-2-enoyl-[acp] + H2O (R04544, EC 4.2.1.59). Catalysed by 3-hydroxyacyl-[acyl-carrier protein] dehydratase / trans-2-decenoyl-[acyl-carrier protein] isomerase: STMMW_10801; 3-hydroxyacyl-[acyl-carrier-protein] dehydratase: STMMW_02331.
Step 28: trans-Hexadec-2-enoyl-[acp] <=> Hexadecanoyl-[acp]. Hexadecanoyl-[acp] + NAD+ <=> trans-Hexadec-2-enoyl-[acp] + NADH + H+ (R04969, EC 1.3.1.9). Catalysed by enoyl-[acyl-carrier protein] reductase I: STMMW_16961. Alternatively: Hexadecanoyl-[acp] + NADP+ <=> trans-Hexadec-2-enoyl-[acp] + NADPH + H+ (R04970, EC 1.3.1.10). Catalysed by enoyl-[acyl-carrier protein] reductase I: STMMW_16961.

## Fatty acid biosynthesis, initiation (module M00082, complete in this genome)
Step 1: Acetyl-CoA <=> Malonyl-CoA. ATP + Acetyl-CoA + HCO3- <=> ADP + Orthophosphate + Malonyl-CoA (R00742, EC 6.4.1.2). Catalysed by acetyl-CoA carboxylase, biotin carboxylase subunit: STMMW_33781; acetyl-CoA carboxylase carboxyl transferase subunit alpha: STMMW_02381; acetyl-CoA carboxylase carboxyl transferase subunit beta: STMMW_23881; acetyl-CoA carboxylase biotin carboxyl carrier protein: STMMW_33771.
Step 2: Malonyl-CoA => Malonyl-[acyl-carrier protein]. Malonyl-CoA + Acyl-carrier protein <=> CoA + Malonyl-[acyl-carrier protein] (R01626, EC 2.3.1.39). Catalysed by [acyl-carrier-protein] S-malonyltransferase: STMMW_12031.
Step 3: From the substrate of step 1: Acetyl-CoA => Acetyl-[acyl-carrier protein]. Reaction R01624.
Step 4: Acetyl-[acyl-carrier protein] + Malonyl-[acyl-carrier protein] => Acetoacetyl-[acp]. Reaction R04355 (STMMW_24001, STMMW_12061), as in step 1 of module M00083.
Alternative to steps 3-4: Acetyl-CoA + Malonyl-[acyl-carrier protein] => Acetoacetyl-[acp]. Acetyl-CoA + Malonyl-[acyl-carrier protein] <=> Acetoacetyl-[acp] + CoA + CO2 (R10707, EC 2.3.1.180). Catalysed by 3-oxoacyl-[acyl-carrier-protein] synthase III: STMMW_12021.

## Further reactions
Hexadecanoic acid => Palmitoyl-CoA. ATP + Hexadecanoic acid + CoA <=> AMP + Palmitoyl-CoA + Diphosphate (R01280, EC 6.2.1.3). Catalysed by long-chain-fatty-acid---CoA ligase: STMMW_18101.
Acyl-[acyl-carrier protein] + Malonyl-[acyl-carrier protein] => 3-Oxoacyl-[acyl-carrier protein]. Acyl-[acyl-carrier protein] + Malonyl-[acyl-carrier protein] <=> 3-Oxoacyl-[acyl-carrier protein] + CO2 + Acyl-carrier protein (R02768, EC 2.3.1.179, 2.3.1.41). Catalysed by 3-oxoacyl-[acyl-carrier-protein] synthase I: STMMW_24001; 3-oxoacyl-[acyl-carrier-protein] synthase II: STMMW_12061.
3-Oxoacyl-[acyl-carrier protein] <=> (3R)-3-Hydroxyacyl-[acyl-carrier protein]. (3R)-3-Hydroxyacyl-[acyl-carrier protein] + NADP+ <=> 3-Oxoacyl-[acyl-carrier protein] + NADPH + H+ (R02767, EC 1.1.1.100). Catalysed by 3-oxoacyl-[acyl-carrier protein] reductase: STMMW_12041.
(3R)-3-Hydroxyacyl-[acyl-carrier protein] <=> trans-2,3-Dehydroacyl-[acyl-carrier protein]. (3R)-3-Hydroxyacyl-[acyl-carrier protein] <=> trans-2,3-Dehydroacyl-[acyl-carrier protein] + H2O (R10208, EC 4.2.1.59). Catalysed by 3-hydroxyacyl-[acyl-carrier protein] dehydratase / trans-2-decenoyl-[acyl-carrier protein] isomerase: STMMW_10801; 3-hydroxyacyl-[acyl-carrier-protein] dehydratase: STMMW_02331.
trans-2,3-Dehydroacyl-[acyl-carrier protein] <=> Acyl-[acyl-carrier protein]. Acyl-[acyl-carrier protein] + NAD+ <=> trans-2,3-Dehydroacyl-[acyl-carrier protein] + NADH + H+ (R01403, EC 1.3.1.9). Catalysed by enoyl-[acyl-carrier protein] reductase I: STMMW_16961.
trans-2,3-Dehydroacyl-[acyl-carrier protein] <=> Acyl-[acyl-carrier protein]. Acyl-[acyl-carrier protein] + NADP+ <=> trans-2,3-Dehydroacyl-[acyl-carrier protein] + NADPH + H+ (R01404, EC 1.3.1.10). Catalysed by enoyl-[acyl-carrier protein] reductase I: STMMW_16961.
Hexadecanoyl-[acp] + Malonyl-[acyl-carrier protein] => 3-Oxostearoyl-[acp]. Hexadecanoyl-[acp] + Malonyl-[acyl-carrier protein] <=> 3-Oxostearoyl-[acp] + Acyl-carrier protein + CO2 (R07762, EC 2.3.1.179, 2.3.1.41). Catalysed by 3-oxoacyl-[acyl-carrier-protein] synthase I: STMMW_24001; 3-oxoacyl-[acyl-carrier-protein] synthase II: STMMW_12061.
3-Oxostearoyl-[acp] <=> (3R)-3-Hydroxyoctadecanoyl-[acyl-carrier protein]. 3-Oxostearoyl-[acp] + NADPH + H+ <=> (3R)-3-Hydroxyoctadecanoyl-[acyl-carrier protein] + NADP+ (R07763, EC 1.1.1.100). Catalysed by 3-oxoacyl-[acyl-carrier protein] reductase: STMMW_12041.
(3R)-3-Hydroxyoctadecanoyl-[acyl-carrier protein] <=> (2E)-Octadecenoyl-[acp]. (3R)-3-Hydroxyoctadecanoyl-[acyl-carrier protein] <=> (2E)-Octadecenoyl-[acp] + H2O (R07764, EC 2.3.1.-, 4.2.1.-). Catalysed by 3-hydroxyacyl-[acyl-carrier-protein] dehydratase: STMMW_02331.
(2E)-Octadecenoyl-[acp] <=> Octadecanoyl-[acyl-carrier protein]. (2E)-Octadecenoyl-[acp] + NADH + H+ <=> Octadecanoyl-[acyl-carrier protein] + NAD+ (R07765, EC 1.3.1.9). Catalysed by enoyl-[acyl-carrier protein] reductase I: STMMW_16961.
trans-Dec-2-enoyl-[acp] <=> cis-Dec-3-enoyl-[acp] (R07639, EC 5.3.3.14). Catalysed by 3-hydroxyacyl-[acyl-carrier protein] dehydratase / trans-2-decenoyl-[acyl-carrier protein] isomerase: STMMW_10801.
Long-chain fatty acid => Long-chain acyl-CoA. ATP + Long-chain fatty acid + CoA <=> AMP + Diphosphate + Long-chain acyl-CoA (R00390, EC 6.2.1.3). Catalysed by long-chain-fatty-acid---CoA ligase: STMMW_18101.

## Modules complete in this genome
beta-Oxidation, acyl-CoA synthesis (M00086)
Fatty acid biosynthesis, initiation (M00082)
Fatty acid biosynthesis, elongation (M00083)
